1496.2548.PATRIC.KEGGprot.bhi (csbl/cdifficile_diet_interactions): Glutathione metabolism
Organism: an organism or community that the file does not name
8 reactions and 9 genes.
The model file names no subsystems; reactions are grouped by the subsystem or pathway that their identifiers have in BiGG, VMH, KEGG or MetaCyc, so a group may be only a fragment of its pathway.
The model names genes by KEGG entries, such as hpaz:K756_11830. These are probably homologs, not this organism's own genes.

- R-S-Glutathione + H2O <-> R-S-Cysteinylglycine + L-Glutamate in the cytosol. (5-Glutamyl)-peptide:amino-acid 5-glutamyltransferase (EC 2.3.2.2), encoded by hpaz:K756_11830 or cdf:CD630_15340.
- H2O + GSH <-> L-Glutamate + Cys-Gly in the cytosol. Glutathione Gamma-Glutamylaminopeptidase (EC 2.3.2.2, 3.4.19.13), encoded by hpaz:K756_11830 or cdf:CD630_15340.
- Cys-Gly + H2O <-> Glycine + L-Cysteine in the cytosol. L-cysteinylglycine dipeptidase (EC 3.4.11.1, 3.4.11.2, 3.4.11.23), encoded by ise:JBKA6_1364 or cdc:CD196_1162 or fla:SY85_08705 or cdf:CD630_07080.
- R-S-Cysteinylglycine + H2O <-> R-S-Alanine + Glycine in the cytosol. Cytosol Aminopeptidase (EC 3.4.11.1, 3.4.11.2, 3.4.11.23), encoded by ise:JBKA6_1364 or cdc:CD196_1162 or fla:SY85_08705 or cdf:CD630_07080.
- L-Amino acid + GSH <-> (5-L-Glutamyl)-L-amino acid + Cys-Gly in the cytosol. Glutathione:L-Amino-Acid 5-Glutamyltransferase (EC 2.3.2.2), encoded by hpaz:K756_11830 or cdf:CD630_15340.
- Cadaverine + S-Adenosylmethioninamine <-> Aminopropylcadaverine + H+ + 5-Methylthioadenosine in the cytosol. S-adenosylmethioninamine:cadaverine 3-aminopropyltransferase (EC 2.5.1.16), encoded by cdf:CD630_08900.
- H2O2 + 2 GSH -> 2 H2O + Oxidized glutathione in the cytosol. GLUTATHIONE PEROXIDASE 6 (EC 1.11.1.9), encoded by hyh:D3Y59_01250.
- NADPH + H+ + Oxidized glutathione <-> NADP + 2 GSH in the cytosol. Glutathione Reductase (Nadph) (EC 1.6.4.2, 1.8.1.7), encoded by llm:llmg_2331.